Aminosugar metabolism in Streptococcus pneumoniae GA47179
Subsystem of AGORA2 Streptococcus pneumoniae GA47179, a genome-scale metabolic model of Streptococcus pneumoniae GA47179, version 2.01. It holds 13 reactions and 18 genes.

1. N-Acetylneuraminate lyase (ACNML), EC 4.1.3.3
   N-acetylneuraminate → N-acetyl-D-mannosamine + Pyruvate  (cytosol)
   Genes: CN31_RS08985 or CN31_RS10725

2. N-Acetyl-D-Mannosamine Kinase (AMANK), EC 2.7.1.60
   N-acetyl-D-mannosamine + ATP → N-acetyl-D-mannosamine 6-phosphate(2-) + ADP + H+  (cytosol)
   Genes: CN31_RS10720 or CN31_RS13375 or CN31_RS08960

3. N-acetylmannosamine 6-phosphate epimerase (AMANAPEr), EC 5.1.3.9
   N-acetyl-D-mannosamine 6-phosphate(2-) ⇌ N-acetyl-D-glucosamine 6-phosphate(2-)  (cytosol)
   Genes: CN31_RS10765 or CN31_RS08990

4. N-Acetylglucosamine-6-Phosphate Deacetylase (AGDC), EC 3.5.1.25
   N-acetyl-D-glucosamine 6-phosphate(2-) + H2O → Acetate + D-Glucosamine 6-phosphate  (cytosol)
   Genes: CN31_RS12825

5. Glucosamine-6-Phosphate Deaminase (G6PDA), EC 3.5.99.6
   D-Glucosamine 6-phosphate + H2O → D-Fructose 6-phosphate + Ammonium  (cytosol)
   Genes: CN31_RS09605

6. Glutamine-Fructose-6-Phosphate Transaminase (GF6PTA), EC 2.6.1.16
   D-Fructose 6-phosphate + L-glutamine → D-Glucosamine 6-phosphate + L-glutamate  (cytosol)
   Genes: 760829.3.235.peg

7. Hexosaminidase (AHEXASE3), EC 3.2.1.52
   N,N-diacetylchitobiose + H2O ⇌ 2 N-acetyl-D-glucosamine  (cytosol)
   Genes: CN31_RS03350

8. CMP Sialic Acid Synthase (CMPSAS), EC 2.7.7.43
   N-acetylneuraminate + CTP → CMP-N-acetyl-beta-neuraminate(2-) + Diphosphate  (cytosol)
   Genes: CN31_RS09710

9. UDP-N-Acetylglucosamine Diphosphorylase (UAGDP), EC 2.7.7.23
   N-Acetyl-D-glucosamine 1-phosphate + H+ + UTP → Diphosphate + UDP-N-acetyl-alpha-D-glucosamine(2-)  (cytosol)
   Genes: 760829.3.891_5_4.peg

10. UDP-N-acetylglucosamine 2-epimerase (UAG2E), EC 5.1.3.14
   UDP-N-acetyl-alpha-D-glucosamine(2-) ⇌ UDP-N-acetyl-D-mannosamine  (cytosol)

11. beta-1,4-N-acetylmannosaminyltransferase (UACMAMAT), EC 2.4.1.187
   UDP-N-acetyl-D-mannosamine + Undecaprenyl diphospho N-acetyl-glucosamine ⇌ N-Acetyl-beta-D-mannosaminyl-1,4-N-acetyl-D- glucosaminyldiphosphoundecaprenol + H+ + UDP  (cytosol)

12. UDP-N-Acetylglucosamine 4-Epimerase (UAG4E), EC 5.1.3.7
   UDP-N-acetyl-alpha-D-glucosamine(2-) ⇌ UDP-N-acetyl-D-galactosamine(2-)  (cytosol)
   Genes: CN31_RS11565 or CN31_RS10440 or CN31_RS07820

13. UDP-N-acetylglucosamine 1-carboxyvinyltransferase (EC 2.5.1.7) (UAGCVT_r)
   Phosphoenolpyruvate + UDP-N-acetyl-alpha-D-glucosamine(2-) ⇌ phosphate + UDP-N-acetyl-3-O-(1-carboxyvinyl)-D-glucosamine  (cytosol)
   Genes: CN31_RS12305 or CN31_RS07920

Genes: CN31_RS08985, CN31_RS10725, CN31_RS12825, CN31_RS03350, CN31_RS10765, CN31_RS08990, CN31_RS10720, CN31_RS13375, CN31_RS08960, CN31_RS09710, CN31_RS09605, 760829.3.235.peg, CN31_RS11565, CN31_RS10440, CN31_RS07820, CN31_RS12305, CN31_RS07920, 760829.3.891_5_4.peg